pkno (Chenmengpin/computational-biology): Sphingolipid Metabolism;Sphingomyelin and ceramide metabolism
Organism: an organism or community that the file does not name
18 reactions and 2 genes.

reaction | equation | compartment | EC | gene rule | PMID
SMSg_18_1_18_0_pchol_16_0_16_0: Sphingomyelin synthase | N-(octadecanoyl)-sphing-4-enine + phosphatidylcholine(plasmodium,C16:0,C16:0) → N-(octadecanoyl)-sphing-4-enine-1-phosphocholine + diacylglycerol(plasmodium,C16:0,C16:0) | Golgi apparatus | - | PKNH_1125100 or PKNH_1125200 | -
SMSg_18_1_18_0_pchol_16_0_18_1: Sphingomyelin synthase | N-(octadecanoyl)-sphing-4-enine + phosphatidylcholine(plasmodium,C16:0,C18:1) → N-(octadecanoyl)-sphing-4-enine-1-phosphocholine + diacylglycerol(plasmodium,C16:0,C18:1) | Golgi apparatus | - | PKNH_1125100 or PKNH_1125200 | -
SMSg_18_1_18_0_pchol_16_0_18_0: Sphingomyelin synthase | phosphatidylcholine(plasmodium,C16:0,C18:0) + N-(octadecanoyl)-sphing-4-enine → N-(octadecanoyl)-sphing-4-enine-1-phosphocholine + diacylglycerol(plasmodium,C16:0,C18:0) | Golgi apparatus | - | PKNH_1125100 or PKNH_1125200 | -
SMSg_18_1_18_0_pchol_18_1_18_1: Sphingomyelin synthase | N-(octadecanoyl)-sphing-4-enine + phosphatidylcholine(plasmodium,C18:1,C18:1) → N-(octadecanoyl)-sphing-4-enine-1-phosphocholine + diacylglycerol(plasmodium,C18:1,C18:1) | Golgi apparatus | - | PKNH_1125100 or PKNH_1125200 | -
SMSg_18_1_18_0_pchol_18_1_18_2: Sphingomyelin synthase | N-(octadecanoyl)-sphing-4-enine + phosphatidylcholine(plasmodium,C18:1,C18:2) → N-(octadecanoyl)-sphing-4-enine-1-phosphocholine + diacylglycerol(plasmodium,C18:1,C18:2) | Golgi apparatus | - | PKNH_1125100 or PKNH_1125200 | -
SMSg_18_1_18_0_pchol_18_2_18_2: Sphingomyelin synthase | N-(octadecanoyl)-sphing-4-enine + phosphatidylcholine(plasmodium,C18:2,C18:2) → N-(octadecanoyl)-sphing-4-enine-1-phosphocholine + diacylglycerol(plasmodium,C18:2,C18:2) | Golgi apparatus | - | PKNH_1125100 or PKNH_1125200 | -
SMSg_18_1_24_0_pchol_16_0_16_0: Sphingomyelin synthase | N-(tetracosanoyl)-sphing-4-enine + phosphatidylcholine(plasmodium,C16:0,C16:0) → N-(tetracosanoyl)-sphing-4-enine-1-phosphocholine + diacylglycerol(plasmodium,C16:0,C16:0) | Golgi apparatus | - | PKNH_1125100 or PKNH_1125200 | -
SMSg_18_1_24_0_pchol_16_0_18_1: Sphingomyelin synthase | N-(tetracosanoyl)-sphing-4-enine + phosphatidylcholine(plasmodium,C16:0,C18:1) → N-(tetracosanoyl)-sphing-4-enine-1-phosphocholine + diacylglycerol(plasmodium,C16:0,C18:1) | Golgi apparatus | - | PKNH_1125100 or PKNH_1125200 | -
SMSg_18_1_24_0_pchol_16_0_18_0: Sphingomyelin synthase | phosphatidylcholine(plasmodium,C16:0,C18:0) + N-(tetracosanoyl)-sphing-4-enine → N-(tetracosanoyl)-sphing-4-enine-1-phosphocholine + diacylglycerol(plasmodium,C16:0,C18:0) | Golgi apparatus | - | PKNH_1125100 or PKNH_1125200 | -
SMSg_18_1_24_0_pchol_18_1_18_1: Sphingomyelin synthase | N-(tetracosanoyl)-sphing-4-enine + phosphatidylcholine(plasmodium,C18:1,C18:1) → N-(tetracosanoyl)-sphing-4-enine-1-phosphocholine + diacylglycerol(plasmodium,C18:1,C18:1) | Golgi apparatus | - | PKNH_1125100 or PKNH_1125200 | -
SMSg_18_1_24_0_pchol_18_1_18_2: Sphingomyelin synthase | N-(tetracosanoyl)-sphing-4-enine + phosphatidylcholine(plasmodium,C18:1,C18:2) → N-(tetracosanoyl)-sphing-4-enine-1-phosphocholine + diacylglycerol(plasmodium,C18:1,C18:2) | Golgi apparatus | - | PKNH_1125100 or PKNH_1125200 | -
SMSg_18_1_24_0_pchol_18_2_18_2: Sphingomyelin synthase | N-(tetracosanoyl)-sphing-4-enine + phosphatidylcholine(plasmodium,C18:2,C18:2) → N-(tetracosanoyl)-sphing-4-enine-1-phosphocholine + diacylglycerol(plasmodium,C18:2,C18:2) | Golgi apparatus | - | PKNH_1125100 or PKNH_1125200 | -
SMSg_18_1_16_0_pchol_16_0_16_0: SMSg 18 1 16 0 pchol 16 0 16 0 | N-(hexadecanoyl)-sphing-4-enine + phosphatidylcholine(plasmodium,C16:0,C16:0) → N-(hexadecanoyl)-sphing-4-enine-1-phosphocholine + diacylglycerol(plasmodium,C16:0,C16:0) | Golgi apparatus | - | PKNH_1125100 or PKNH_1125200 | -
SMSg_18_1_16_0_pchol_16_0_18_1: SMSg 18 1 16 0 pchol 16 0 18 1 | N-(hexadecanoyl)-sphing-4-enine + phosphatidylcholine(plasmodium,C16:0,C18:1) → N-(hexadecanoyl)-sphing-4-enine-1-phosphocholine + diacylglycerol(plasmodium,C16:0,C18:1) | Golgi apparatus | - | PKNH_1125100 or PKNH_1125200 | -
SMSg_18_1_16_0_pchol_16_0_18_0: SMSg 18 1 16 0 pchol 16 0 18 0 | N-(hexadecanoyl)-sphing-4-enine + phosphatidylcholine(plasmodium,C16:0,C18:0) → N-(hexadecanoyl)-sphing-4-enine-1-phosphocholine + diacylglycerol(plasmodium,C16:0,C18:0) | Golgi apparatus | - | PKNH_1125100 or PKNH_1125200 | -
SMSg_18_1_16_0_pchol_18_1_18_1: SMSg 18 1 16 0 pchol 18 1 18 1 | N-(hexadecanoyl)-sphing-4-enine + phosphatidylcholine(plasmodium,C18:1,C18:1) → N-(hexadecanoyl)-sphing-4-enine-1-phosphocholine + diacylglycerol(plasmodium,C18:1,C18:1) | Golgi apparatus | - | PKNH_1125100 or PKNH_1125200 | -
SMSg_18_1_16_0_pchol_18_1_18_2: SMSg 18 1 16 0 pchol 18 1 18 2 | N-(hexadecanoyl)-sphing-4-enine + phosphatidylcholine(plasmodium,C18:1,C18:2) → N-(hexadecanoyl)-sphing-4-enine-1-phosphocholine + diacylglycerol(plasmodium,C18:1,C18:2) | Golgi apparatus | - | PKNH_1125100 or PKNH_1125200 | -
SMSg_18_1_16_0_pchol_18_2_18_2: SMSg 18 1 16 0 pchol 18 2 18 2 | N-(hexadecanoyl)-sphing-4-enine + phosphatidylcholine(plasmodium,C18:2,C18:2) → N-(hexadecanoyl)-sphing-4-enine-1-phosphocholine + diacylglycerol(plasmodium,C18:2,C18:2) | Golgi apparatus | - | PKNH_1125100 or PKNH_1125200 | -